# Cardiolipin Biosynthesis CL(15:0/15:0/20:4(8Z,11Z,14Z,17Z)/20:4(8Z,11Z,14Z,17Z)) (SMP0097763, PW098786)

Organism: Drosophila melanogaster
Category: Metabolite Pathway / Metabolic

## Summary
Cardiolipin (CL) is an important component of the inner mitochondrial membrane where it constitutes about 20% of the total lipid composition. It is essential for the optimal function of numerous enzymes that are involved in mitochondrial energy metabolism (Wikipedia). Cardiolipin biosynthesis occurs mainly in the mitochondria, but there also exists an alternative synthesis route for CDP-diacylglycerol that takes place in the endoplasmic reticulum. This second route may supplement this pathway. All membrane-localized enzymes are coloured dark green in the image. First, dihydroxyacetone phosphate (or glycerone phosphate) from glycolysis is used by the cytosolic enzyme glycerol-3-phosphate dehydrogenase [NAD(+)] to synthesize sn-glycerol 3-phosphate. Second, the mitochondrial outer membrane enzyme glycerol-3-phosphate acyltransferase esterifies an acyl-group to the sn-1 position of sn-glycerol 3-phosphate to form 1-acyl-sn-glycerol 3-phosphate (lysophosphatidic acid or LPA). Third, the enzyme 1-acyl-sn-glycerol-3-phosphate acyltransferase converts LPA into phosphatidic acid (PA or 1,2-diacyl-sn-glycerol 3-phosphate) by esterifying an acyl-group to the sn-2 position of the glycerol backbone. PA is then transferred to the inner mitochondrial membrane to continue cardiolipin synthesis. Fourth, magnesium-dependent phosphatidate cytidylyltransferase catalyzes the conversion of PA into CDP-diacylglycerol. Fifth, CDP-diacylglycerol--glycerol-3-phosphate 3-phosphatidyltransferase synthesizes phosphatidylglycerophosphate (PGP). Sixth, phosphatidylglycerophosphatase and protein-tyrosine phosphatase dephosphorylates PGP to form phosphatidylglycerol (PG). Last, cardiolipin synthase catalyzes the synthesis of cardiolipin by transferring a phosphatidyl group from a second CDP-diacylglycerol to PG. It requires a divalent metal cation cofactor.

## Steps
1. NADH + Dihydroxyacetone phosphate + Hydrogen Ion => NAD + Glycerol 3-phosphate; enzyme: Glycerol-3-phosphate dehydrogenase [NAD(+)], cytoplasmic (Gpdh)
2. Pentadecanoyl-CoA + Glycerol 3-phosphate => Coenzyme A + LPA(15:0/0:0); enzyme: BcDNA.GH07066 (mino)
3. Pentadecanoyl-CoA + LPA(15:0/0:0) => Coenzyme A + PA(15:0/15:0); enzyme: 1-acyl-sn-glycerol-3-phosphate acyltransferase (Agpat1)
4. Transport: PA(15:0/15:0) [Mitochondrial Outer Membrane] => PA(15:0/15:0) [Mitochondrial Inner Membrane]
5. Cytidine triphosphate + PA(15:0/15:0) => CDP-DG(15:0/15:0) + Pyrophosphate; enzyme: Phosphatidate cytidylyltransferase (CdsA-RA); EC 2.7.7.41
6. CDP-DG(15:0/15:0) + Glycerol 3-phosphate => Cytidine monophosphate + PGP(15:0/15:0); enzyme: CDP-diacylglycerol--glycerol-3-phosphate 3-phosphatidyltransferase (PL D); EC 2.7.8.5
7. Water + PGP(15:0/15:0) => PG(15:0/15:0) + Phosphate; enzyme: Phosphatidylglycerophosphatase and protein-tyrosine phosphatase 1 (PTPMT1)
8. PG(15:0/15:0) + CDP-DG(20:4(8Z,11Z,14Z,17Z)/20:4(8Z,11Z,14Z,17Z)) => Cytidine monophosphate + CL(15:0/15:0/20:4(8Z,11Z,14Z,17Z)/20:4(8Z,11Z,14Z,17Z)); enzyme: Probable cardiolipin synthase (CMP-forming) (CLS)

## Linked pathways
Glycolysis via Dihydroxyacetone phosphate

## Proteins
Phosphatidate cytidylyltransferase (CdsA-RA, B6IDT4); BcDNA.GH07066 (mino, Q9Y137); 1-acyl-sn-glycerol-3-phosphate acyltransferase (Agpat1, Q9VYJ4); Glycerol-3-phosphate dehydrogenase [NAD(+)], cytoplasmic (Gpdh, Q9VML0); CDP-diacylglycerol--glycerol-3-phosphate 3-phosphatidyltransferase (PL D, Q9VE36); Phosphatidylglycerophosphatase and protein-tyrosine phosphatase 1 (PTPMT1, Q9VCI6); Probable cardiolipin synthase (CMP-forming) (CLS, Q9VBN4)

## Metabolites
CDP-DG(15:0/15:0); CDP-DG(20:4(8Z,11Z,14Z,17Z)/20:4(8Z,11Z,14Z,17Z)); CL(15:0/15:0/20:4(8Z,11Z,14Z,17Z)/20:4(8Z,11Z,14Z,17Z)); Coenzyme A; Cytidine monophosphate; Cytidine triphosphate; Dihydroxyacetone phosphate; Glycerol 3-phosphate; Hydrogen Ion; LPA(15:0/0:0); NAD; NADH; PA(15:0/15:0); PG(15:0/15:0); PGP(15:0/15:0); Pentadecanoyl-CoA; Phosphate; Pyrophosphate; Water

## References
PMID 21676256, PMID 22409430, PMID 21985965, PMID 10731132, PMID 12537568, PMID 12537572